One subsystem of iHol (Cecilio8422/iHol_GSMM), a genome-scale metabolic model of an organism or community that the file does not name: 8 reactions and 5 genes.

1. RXN-9003, EC 2.5.1.39
   4-Hydroxybenzoate + all-trans-hexaprenyl diphosphate -> 3-hexaprenyl-4-hydroxybenzoate + diphosphate  (cytosol)
   Genes: Rhimi1_1_196204

2. RXN3O-58
   3-hexaprenyl-4-hydroxybenzoate + oxygen + 2 H+ -> 3-hexaprenyl-4,5-dihydroxybenzoate + H2O  (cytosol)

3. 2.1.1.114-RXN
   3-hexaprenyl-4,5-dihydroxybenzoate + S-adenosyl-L-methionine -> 3-hexaprenyl-4-hydroxy-5-methoxybenzoate + S-adenosyl-L-homocysteine + H+  (cytosol)
   Genes: Rhimi1_1_291549

4. RXN3O-73
   3-hexaprenyl-4-hydroxy-5-methoxybenzoate + H+ -> 2-hexaprenyl-6-methoxyphenol + CO2  (cytosol)

5. RXN3O-12, EC 1.14.13.-
   2-hexaprenyl-6-methoxyphenol + oxygen + 2 H+ -> 2-hexaprenyl-6-methoxy-1,4-benzoquinol + H2O  (cytosol)
   Genes: Rhimi1_1_285596

6. RXN3O-54, EC 2.1.1.-
   2-hexaprenyl-6-methoxy-1,4-benzoquinol + S-adenosyl-L-methionine -> 2-hexaprenyl-3-methyl-6-methoxy-1,4-benzoquinol + S-adenosyl-L-homocysteine + H+  (cytosol)
   Genes: Rhimi1_1_235552

7. RXN3O-75, EC 1.13.-.-
   2-hexaprenyl-3-methyl-6-methoxy-1,4-benzoquinol + oxygen + 2 H+ -> 2-hexaprenyl-3-methyl-5-hydroxy-6-methoxy-1,4-benzoquinol + H2O  (cytosol)
   Genes: Rhimi1_1_208493

8. RXN3O-102, EC 2.1.1.-
   2-hexaprenyl-3-methyl-5-hydroxy-6-methoxy-1,4-benzoquinol + S-adenosyl-L-methionine -> S-adenosyl-L-homocysteine + H+ + ubiquinol-6  (cytosol)
   Genes: Rhimi1_1_291549

Genes: Rhimi1_1_291549, Rhimi1_1_196204, Rhimi1_1_285596, Rhimi1_1_235552, Rhimi1_1_208493

Subsystem: ubiquinol-6 biosynthesis from 4-hydroxybenzoate (eukaryotic)